blankName (QuantitativeBiology/ai-hackathon-humangem): Carnitine shuttle (mitochondrial)
Organism: Homo sapiens
112 reactions and 8 genes.

reaction | equation | compartment | EC | gene rule | PMID
MAR00161 | CoA + O-butanoylcarnitine ⇌ butyryl-CoA + L-carnitine | mitochondria | 2.3.1.7 | CRAT or CPT2 | 12133002, 4475632, 5810070
MAR00160 | L-carnitine [cytosol] + O-butanoylcarnitine [mitochondria] ⇌ L-carnitine [mitochondria] + O-butanoylcarnitine [cytosol] | several | - | SLC25A20 | 14598172, 18406340, 6361812, 8132483, 1735445, 1988962, 2351134, 2355017, 7892212
MAR00162 | L-carnitine [mitochondria] + L-octanoylcarnitine [cytosol] ⇌ L-carnitine [cytosol] + L-octanoylcarnitine [mitochondria] | several | - | SLC25A20 | 14598172, 18406340, 6361812, 8132483, 1735445, 1988962, 2351134, 2355017, 7892212
MAR02596 | L-carnitine [cytosol] + O-propanoylcarnitine [mitochondria] ⇌ L-carnitine [mitochondria] + O-propanoylcarnitine [cytosol] | several | - | SLC25A20 or SLC25A29 | 14598172, 18406340, 6361812, 8132483, 1735445, 1988962, 2351134, 2355017, 7892212
Octanoyl-CoA:L-carnitine O-octanoyltransferase | CoA + L-octanoylcarnitine ⇌ L-carnitine + octanoyl-CoA | mitochondria | 2.3.1.137 | CROT | 1735445, 1988962, 2355017, 6361812, 7892212
MAR02592 | L-carnitine [mitochondria] + O-acetylcarnitine [cytosol] → L-carnitine [cytosol] + O-acetylcarnitine [mitochondria] | several | - | SLC25A20 or SLC25A29 | 14598172, 18406340, 6361812, 8132483, 1735445, 1988962, 2351134, 2355017, 7892212
MAR02603 | dodecanoylcarnitine [mitochondria] + L-carnitine [cytosol] ⇌ dodecanoylcarnitine [cytosol] + L-carnitine [mitochondria] | several | - | SLC22A9 or SLC22A1 or SLC25A20 or SLC25A29 or SLC22A4 | -
Acetyl-CoA:carnitine O-acetyltransferase | CoA + O-acetylcarnitine ⇌ acetyl-CoA + L-carnitine | mitochondria | 2.3.1.7 | CRAT or CPT2 | 14598172, 2351134, 6361812, 8132483
MAR02598 | CoA + O-propanoylcarnitine ⇌ L-carnitine + propanoyl-CoA | mitochondria | 2.3.1.7 | CRAT or CPT2 | 12133002, 4475632, 5810070
MAR02600 | L-carnitine [mitochondria] + malonyl-carnitine [cytosol] → L-carnitine [cytosol] + malonyl-carnitine [mitochondria] | several | - | SLC22A9 or SLC22A1 or SLC25A20 or SLC25A29 or SLC22A4 | 14598172, 18406340, 6361812, 8132483, 1735445, 1988962, 2351134, 2355017, 7892212
MAR02606 | L-carnitine [cytosol] + tridecanoylcarnitine [mitochondria] ⇌ L-carnitine [mitochondria] + tridecanoylcarnitine [cytosol] | several | - | SLC22A9 or SLC22A1 or SLC25A20 or SLC25A29 or SLC22A4 | -
palmitoyl-CoA:L-carnitine O-palmitoyltransferase | CoA + malonyl-carnitine ⇌ L-carnitine + malonyl-CoA | mitochondria | 2.3.1.7 | CRAT or CPT2 | 1735445, 1988962, 2355017, 6361812, 7892212
MAR02604 | CoA + dodecanoylcarnitine ⇌ lauroyl-CoA + L-carnitine | mitochondria | 2.3.1.7 | CRAT or CPT2 | -
MAR02607 | CoA + tridecanoylcarnitine ⇌ L-carnitine + tridecanoyl-CoA | mitochondria | 2.3.1.7 | CRAT or CPT2 | -
MAR02609 | L-carnitine [cytosol] + tetradecanoylcarnitine [mitochondria] ⇌ L-carnitine [mitochondria] + tetradecanoylcarnitine [cytosol] | several | - | SLC22A9 or SLC22A1 or SLC25A20 or SLC25A29 or SLC22A4 | -
MAR02610 | CoA + tetradecanoylcarnitine ⇌ L-carnitine + myristoyl-CoA | mitochondria | 2.3.1.7 | CRAT or CPT2 | -
MAR02612 | L-carnitine [cytosol] + tetradecenoylcarnitine(5) [mitochondria] ⇌ L-carnitine [mitochondria] + tetradecenoylcarnitine(5) [cytosol] | several | - | SLC22A9 or SLC22A1 or SLC25A20 or SLC25A29 or SLC22A4 | -
MAR02613 | (9E)-tetradecenoyl-CoA + L-carnitine ⇌ CoA + tetradecenoylcarnitine(5) | mitochondria | 2.3.1.7 | CRAT or CPT2 | -
MAR02616 | L-carnitine [cytosol] + tetradecenoylcarnitine(7) [mitochondria] ⇌ L-carnitine [mitochondria] + tetradecenoylcarnitine(7) [cytosol] | several | - | SLC22A9 or SLC22A1 or SLC25A20 or SLC25A29 or SLC22A4 | -
MAR02618 | (7Z)-tetradecenoyl-CoA + L-carnitine ⇌ CoA + tetradecenoylcarnitine(7) | mitochondria | 2.3.1.7 | CRAT or CPT2 | -
MAR02621 | L-carnitine [cytosol] + tetradecenoylcarnitine(9) [mitochondria] ⇌ L-carnitine [mitochondria] + tetradecenoylcarnitine(9) [cytosol] | several | - | SLC22A9 or SLC22A1 or SLC25A20 or SLC25A29 or SLC22A4 | -
MAR02622 | 5-tetradecenoyl-CoA + L-carnitine ⇌ CoA + tetradecenoylcarnitine(9) | mitochondria | 2.3.1.7 | CRAT or CPT2 | -
MAR02624 | L-carnitine [cytosol] + pentadecanoylcarnitine [mitochondria] ⇌ L-carnitine [mitochondria] + pentadecanoylcarnitine [cytosol] | several | - | SLC22A9 or SLC22A1 or SLC25A20 or SLC25A29 or SLC22A4 | -
MAR02625 | CoA + pentadecanoylcarnitine ⇌ L-carnitine + pentadecanoyl-CoA | mitochondria | 2.3.1.7 | CRAT or CPT2 | -
MAR02629 | L-carnitine [cytosol] + L-palmitoylcarnitine [mitochondria] ⇌ L-carnitine [mitochondria] + L-palmitoylcarnitine [cytosol] | several | - | SLC22A9 or SLC22A1 or SLC25A20 or SLC25A29 or SLC22A4 | 14598172, 18406340, 6361812, 8132483, 1735445, 1988962, 2351134, 2355017, 7892212, 9399886
palmitoyl-CoA:L-carnitine O-palmitoyltransferase | CoA + L-palmitoylcarnitine ⇌ L-carnitine + palmitoyl-CoA | mitochondria | 2.3.1.7 | CRAT or CPT2 | 1735445, 1988962, 2355017, 6361812, 7892212, 7711730
MAR02634 | hexadecenoylcarnitine(9) [mitochondria] + L-carnitine [cytosol] ⇌ hexadecenoylcarnitine(9) [cytosol] + L-carnitine [mitochondria] | several | - | SLC22A9 or SLC22A1 or SLC25A20 or SLC25A29 or SLC22A4 | -
MAR02635 | 7-hexadecenoyl-CoA + L-carnitine ⇌ CoA + hexadecenoylcarnitine(9) | mitochondria | 2.3.1.7 | CRAT or CPT2 | -
MAR02638 | L-carnitine [cytosol] + palmitoleoyl-carnitine [mitochondria] ⇌ L-carnitine [mitochondria] + palmitoleoyl-carnitine [cytosol] | several | - | SLC22A9 or SLC22A1 or SLC25A20 or SLC25A29 or SLC22A4 | 14598172, 18406340, 6361812, 8132483, 1735445, 1988962, 2351134, 2355017, 7892212
palmitoyl-CoA:L-carnitine O-palmitoyltransferase | CoA + palmitoleoyl-carnitine ⇌ L-carnitine + palmitoleoyl-CoA | mitochondria | 2.3.1.7 | CRAT or CPT2 | 1735445, 1988962, 2355017, 6361812, 7892212
MAR02644 | heptadecanoylcarnitine [mitochondria] + L-carnitine [cytosol] ⇌ heptadecanoylcarnitine [cytosol] + L-carnitine [mitochondria] | several | - | SLC22A9 or SLC22A1 or SLC25A20 or SLC25A29 or SLC22A4 | -
MAR02646 | CoA + heptadecanoylcarnitine ⇌ heptadecanoyl-CoA + L-carnitine | mitochondria | 2.3.1.7 | CRAT or CPT2 | -
MAR02649 | heptadecenoylcarnitine(7) [mitochondria] + L-carnitine [cytosol] ⇌ heptadecenoylcarnitine(7) [cytosol] + L-carnitine [mitochondria] | several | - | SLC22A9 or SLC22A1 or SLC25A20 or SLC25A29 or SLC22A4 | -
MAR02650 | (10Z)-heptadecenoyl-CoA + L-carnitine ⇌ CoA + heptadecenoylcarnitine(7) | mitochondria | 2.3.1.7 | CRAT or CPT2 | -
MAR02652 | heptadecenoylcarnitine(8) [mitochondria] + L-carnitine [cytosol] ⇌ heptadecenoylcarnitine(8) [cytosol] + L-carnitine [mitochondria] | several | - | SLC22A9 or SLC22A1 or SLC25A20 or SLC25A29 or SLC22A4 | -
MAR02653 | 9-heptadecenoyl-CoA + L-carnitine ⇌ CoA + heptadecenoylcarnitine(8) | mitochondria | 2.3.1.7 | CRAT or CPT2 | -
MAR02655 | L-carnitine [cytosol] + stearoylcarnitine [mitochondria] ⇌ L-carnitine [mitochondria] + stearoylcarnitine [cytosol] | several | - | SLC22A9 or SLC22A1 or SLC25A20 or SLC25A29 or SLC22A4 | -
MAR02656 | CoA + stearoylcarnitine ⇌ L-carnitine + stearoyl-CoA | mitochondria | 2.3.1.7 | CRAT or CPT2 | -
MAR02658 | L-carnitine [cytosol] + octadecenoylcarnitine(5) [mitochondria] ⇌ L-carnitine [mitochondria] + octadecenoylcarnitine(5) [cytosol] | several | - | SLC22A9 or SLC22A1 or SLC25A20 or SLC25A29 or SLC22A4 | -
MAR02659 | (13Z)-octadecenoyl-CoA + L-carnitine ⇌ CoA + octadecenoylcarnitine(5) | mitochondria | 2.3.1.7 | CRAT or CPT2 | -
MAR02661 | L-carnitine [cytosol] + octadecenoylcarnitine(7) [mitochondria] ⇌ L-carnitine [mitochondria] + octadecenoylcarnitine(7) [cytosol] | several | - | SLC22A9 or SLC22A1 or SLC25A20 or SLC25A29 or SLC22A4 | -
MAR02662 | CoA + octadecenoylcarnitine(7) ⇌ cis-vaccenoyl-CoA + L-carnitine | mitochondria | 2.3.1.7 | CRAT or CPT2 | -
MAR02664 | L-carnitine [cytosol] + L-oleoylcarnitine [mitochondria] ⇌ L-carnitine [mitochondria] + L-oleoylcarnitine [cytosol] | several | - | SLC22A9 or SLC22A1 or SLC25A20 or SLC25A29 or SLC22A4 | 14598172, 18406340, 6361812, 8132483, 1735445, 1988962, 2351134, 2355017, 7892212
MAR02665 | CoA + L-oleoylcarnitine ⇌ L-carnitine + oleoyl-CoA | mitochondria | 2.3.1.7 | CRAT or CPT2 | 1735445, 1988962, 2355017, 6361812, 7892212
MAR02667 | (9E)-octadecenoylcarnitine [cytosol] + L-carnitine [mitochondria] ⇌ (9E)-octadecenoylcarnitine [mitochondria] + L-carnitine [cytosol] | several | - | SLC22A9 or SLC22A1 or SLC25A20 or SLC25A29 or SLC22A4 | -
MAR02668 | (9E)-octadecenoyl-CoA + L-carnitine ⇌ (9E)-octadecenoylcarnitine + CoA | mitochondria | 2.3.1.7 | CRAT or CPT2 | -
MAR02670 | L-carnitine [cytosol] + octadecenoylcarnitine(11) [mitochondria] ⇌ L-carnitine [mitochondria] + octadecenoylcarnitine(11) [cytosol] | several | - | SLC22A9 or SLC22A1 or SLC25A20 or SLC25A29 or SLC22A4 | -
MAR02671 | (7Z)-octadecenoyl-CoA + L-carnitine ⇌ CoA + octadecenoylcarnitine(11) | mitochondria | 2.3.1.7 | CRAT or CPT2 | -
MAR02673 | (6Z,9Z)-octadecadienoylcarnitine [cytosol] + L-carnitine [mitochondria] ⇌ (6Z,9Z)-octadecadienoylcarnitine [mitochondria] + L-carnitine [cytosol] | several | - | SLC22A9 or SLC22A1 or SLC25A20 or SLC25A29 or SLC22A4 | -
MAR02674 | (6Z,9Z)-octadecadienoyl-CoA + L-carnitine ⇌ (6Z,9Z)-octadecadienoylcarnitine + CoA | mitochondria | 2.3.1.7 | CRAT or CPT2 | -
MAR02676 | L-carnitine [cytosol] + nonadecanoylcarnitine [mitochondria] ⇌ L-carnitine [mitochondria] + nonadecanoylcarnitine [cytosol] | several | - | SLC22A9 or SLC22A1 or SLC25A20 or SLC25A29 or SLC22A4 | -
MAR02677 | CoA + nonadecanoylcarnitine ⇌ L-carnitine + nonadecanoyl-CoA | mitochondria | 2.3.1.7 | CRAT or CPT2 | -
MAR02679 | eicosanoylcarnitine [mitochondria] + L-carnitine [cytosol] ⇌ eicosanoylcarnitine [cytosol] + L-carnitine [mitochondria] | several | - | SLC22A9 or SLC22A1 or SLC25A20 or SLC25A29 or SLC22A4 | -
MAR02680 | CoA + eicosanoylcarnitine ⇌ eicosanoyl-CoA + L-carnitine | mitochondria | 2.3.1.7 | CRAT or CPT2 | -
MAR02682 | eicosenoylcarnitine(7) [mitochondria] + L-carnitine [cytosol] ⇌ eicosenoylcarnitine(7) [cytosol] + L-carnitine [mitochondria] | several | - | SLC22A9 or SLC22A1 or SLC25A20 or SLC25A29 or SLC22A4 | -
MAR02683 | (13Z)-eicosenoyl-CoA + L-carnitine ⇌ CoA + eicosenoylcarnitine(7) | mitochondria | 2.3.1.7 | CRAT or CPT2 | -
MAR02685 | eicosenoylcarnitine(9) [mitochondria] + L-carnitine [cytosol] ⇌ eicosenoylcarnitine(9) [cytosol] + L-carnitine [mitochondria] | several | - | SLC22A9 or SLC22A1 or SLC25A20 or SLC25A29 or SLC22A4 | -
MAR02686 | (11Z)-eicosenoyl-CoA + L-carnitine ⇌ CoA + eicosenoylcarnitine(9) | mitochondria | 2.3.1.7 | CRAT or CPT2 | -
MAR02688 | eicosenoylcarnitine(11) [mitochondria] + L-carnitine [cytosol] ⇌ eicosenoylcarnitine(11) [cytosol] + L-carnitine [mitochondria] | several | - | SLC22A9 or SLC22A1 or SLC25A20 or SLC25A29 or SLC22A4 | -
MAR02689 | 9-eicosenoyl-CoA + L-carnitine ⇌ CoA + eicosenoylcarnitine(11) | mitochondria | 2.3.1.7 | CRAT or CPT2 | -
MAR02691 | (8Z,11Z)-eicosadienoylcarnitine [cytosol] + L-carnitine [mitochondria] ⇌ (8Z,11Z)-eicosadienoylcarnitine [mitochondria] + L-carnitine [cytosol] | several | - | SLC22A9 or SLC22A1 or SLC25A20 or SLC25A29 or SLC22A4 | -
MAR02692 | (8Z,11Z)-eicosadienoyl-CoA + L-carnitine ⇌ (8Z,11Z)-eicosadienoylcarnitine + CoA | mitochondria | 2.3.1.7 | CRAT or CPT2 | -
MAR02695 | (5Z,8Z,11Z)-eicosatrienoylcarnitine [cytosol] + L-carnitine [mitochondria] ⇌ (5Z,8Z,11Z)-eicosatrienoylcarnitine [mitochondria] + L-carnitine [cytosol] | several | - | SLC22A9 or SLC22A1 or SLC25A20 or SLC25A29 or SLC22A4 | -
MAR02697 | (5Z,8Z,11Z)-eicosatrienoyl-CoA + L-carnitine ⇌ (5Z,8Z,11Z)-eicosatrienoylcarnitine + CoA | mitochondria | 2.3.1.7 | CRAT or CPT2 | -
MAR02700 | heneicosanoylcarnitine [mitochondria] + L-carnitine [cytosol] ⇌ heneicosanoylcarnitine [cytosol] + L-carnitine [mitochondria] | several | - | SLC22A9 or SLC22A1 or SLC25A20 or SLC25A29 or SLC22A4 | -
MAR02701 | CoA + heneicosanoylcarnitine ⇌ heneicosanoyl-CoA + L-carnitine | mitochondria | 2.3.1.7 | CRAT or CPT2 | -
MAR02703 | docosanoylcarnitine [mitochondria] + L-carnitine [cytosol] ⇌ docosanoylcarnitine [cytosol] + L-carnitine [mitochondria] | several | - | SLC22A9 or SLC22A1 or SLC25A20 or SLC25A29 or SLC22A4 | -
MAR02704 | CoA + docosanoylcarnitine ⇌ docosanoyl-CoA + L-carnitine | mitochondria | 2.3.1.7 | CRAT or CPT2 | -
MAR02706 | docosenoylcarnitine [mitochondria] + L-carnitine [cytosol] ⇌ docosenoylcarnitine [cytosol] + L-carnitine [mitochondria] | several | - | SLC22A9 or SLC22A1 or SLC25A20 or SLC25A29 or SLC22A4 | -
MAR02707 | (13Z)-docosenoyl-CoA + L-carnitine ⇌ CoA + docosenoylcarnitine | mitochondria | 2.3.1.7 | CRAT or CPT2 | -
MAR02709 | docosenoylcarnitine(11) [mitochondria] + L-carnitine [cytosol] ⇌ docosenoylcarnitine(11) [cytosol] + L-carnitine [mitochondria] | several | - | SLC22A9 or SLC22A1 or SLC25A20 or SLC25A29 or SLC22A4 | -
MAR02710 | (11Z)-docosenoyl-CoA + L-carnitine ⇌ CoA + docosenoylcarnitine(11) | mitochondria | 2.3.1.7 | CRAT or CPT2 | -
MAR02712 | L-carnitine [cytosol] + octadecatrienoylcarnitine [mitochondria] ⇌ L-carnitine [mitochondria] + octadecatrienoylcarnitine [cytosol] | several | - | SLC22A9 or SLC22A1 or SLC25A20 or SLC25A29 or SLC22A4 | -
MAR02713 | CoA + octadecatrienoylcarnitine ⇌ L-carnitine + linolenoyl-CoA | mitochondria | 2.3.1.7 | CRAT or CPT2 | -
MAR02715 | (6Z,9Z,12Z,15Z)-octadecatetraenoylcarnitine [cytosol] + L-carnitine [mitochondria] ⇌ (6Z,9Z,12Z,15Z)-octadecatetraenoylcarnitine [mitochondria] + L-carnitine [cytosol] | several | - | SLC22A9 or SLC22A1 or SLC25A20 or SLC25A29 or SLC22A4 | -
MAR02716 | (6Z,9Z,12Z,15Z)-octadecatetraenoyl-CoA + L-carnitine ⇌ (6Z,9Z,12Z,15Z)-octadecatetraenoylcarnitine + CoA | mitochondria | 2.3.1.7 | CRAT or CPT2 | -
MAR02718 | (8Z,11Z,14Z,17Z)-eicosatetraenoylcarnitine [cytosol] + L-carnitine [mitochondria] ⇌ (8Z,11Z,14Z,17Z)-eicosatetraenoylcarnitine [mitochondria] + L-carnitine [cytosol] | several | - | SLC22A9 or SLC22A1 or SLC25A20 or SLC25A29 or SLC22A4 | -
MAR02719 | (8Z,11Z,14Z,17Z)-eicosatetraenoyl-CoA + L-carnitine ⇌ (8Z,11Z,14Z,17Z)-eicosatetraenoylcarnitine + CoA | mitochondria | 2.3.1.7 | CRAT or CPT2 | -
MAR02722 | (5Z,8Z,11Z,14Z,17Z)-eicosapentaenoylcarnitine [cytosol] + L-carnitine [mitochondria] ⇌ (5Z,8Z,11Z,14Z,17Z)-eicosapentaenoylcarnitine [mitochondria] + L-carnitine [cytosol] | several | - | SLC22A9 or SLC22A1 or SLC25A20 or SLC25A29 or SLC22A4 | -
MAR02724 | (5Z,8Z,11Z,14Z,17Z)-eicosapentaenoyl-CoA + L-carnitine ⇌ (5Z,8Z,11Z,14Z,17Z)-eicosapentaenoylcarnitine + CoA | mitochondria | 2.3.1.7 | CRAT or CPT2 | -
MAR02727 | (7Z,10Z,13Z,16Z,19Z)-docosapentaenoylcarnitine [cytosol] + L-carnitine [mitochondria] ⇌ (7Z,10Z,13Z,16Z,19Z)-docosapentaenoylcarnitine [mitochondria] + L-carnitine [cytosol] | several | - | SLC22A9 or SLC22A1 or SLC25A20 or SLC25A29 or SLC22A4 | -
MAR02729 | (7Z,10Z,13Z,16Z,19Z)-docosapentaenoyl-CoA + L-carnitine ⇌ (7Z,10Z,13Z,16Z,19Z)-docosapentaenoylcarnitine + CoA | mitochondria | 2.3.1.7 | CRAT or CPT2 | -
MAR02731 | docosahexaenoylcarnitine [mitochondria] + L-carnitine [cytosol] ⇌ docosahexaenoylcarnitine [cytosol] + L-carnitine [mitochondria] | several | - | SLC22A9 or SLC22A1 or SLC25A20 or SLC25A29 or SLC22A4 | -
MAR02732 | (4Z,7Z,10Z,13Z,16Z,19Z)-docosahexaenoyl-CoA + L-carnitine ⇌ CoA + docosahexaenoylcarnitine | mitochondria | 2.3.1.7 | CRAT or CPT2 | -
MAR02734 | (11Z,14Z,17Z)-eicosatrienoylcarnitine [cytosol] + L-carnitine [mitochondria] ⇌ (11Z,14Z,17Z)-eicosatrienoylcarnitine [mitochondria] + L-carnitine [cytosol] | several | - | SLC22A9 or SLC22A1 or SLC25A20 or SLC25A29 or SLC22A4 | -
MAR02735 | (11Z,14Z,17Z)-eicosatrienoyl-CoA + L-carnitine ⇌ (11Z,14Z,17Z)-eicosatrienoylcarnitine + CoA | mitochondria | 2.3.1.7 | CRAT or CPT2 | -
MAR02737 | 13,16,19-docosatrienoylcarnitine [cytosol] + L-carnitine [mitochondria] ⇌ 13,16,19-docosatrienoylcarnitine [mitochondria] + L-carnitine [cytosol] | several | - | SLC22A9 or SLC22A1 or SLC25A20 or SLC25A29 or SLC22A4 | -
MAR02738 | 13,16,19-docosatrienoyl-CoA + L-carnitine ⇌ 13,16,19-docosatrienoylcarnitine + CoA | mitochondria | 2.3.1.7 | CRAT or CPT2 | -
MAR02740 | 10,13,16,19-docosatetraenoylcarnitine [cytosol] + L-carnitine [mitochondria] ⇌ 10,13,16,19-docosatetraenoylcarnitine [mitochondria] + L-carnitine [cytosol] | several | - | SLC22A9 or SLC22A1 or SLC25A20 or SLC25A29 or SLC22A4 | -
MAR02741 | 10,13,16,19-docosatetraenoyl-CoA + L-carnitine ⇌ 10,13,16,19-docosatetraenoylcarnitine + CoA | mitochondria | 2.3.1.7 | CRAT or CPT2 | -
MAR02744 | L-carnitine [cytosol] + linoleic-carnitine [mitochondria] ⇌ L-carnitine [mitochondria] + linoleic-carnitine [cytosol] | several | - | SLC22A9 or SLC22A1 or SLC25A20 or SLC25A29 or SLC22A4 | -
MAR02748 | gamma-linolenoylcarnitine [mitochondria] + L-carnitine [cytosol] ⇌ gamma-linolenoylcarnitine [cytosol] + L-carnitine [mitochondria] | several | - | SLC22A9 or SLC22A1 or SLC25A20 or SLC25A29 or SLC22A4 | -
MAR02750 | CoA + gamma-linolenoylcarnitine ⇌ gamma-linolenoyl-CoA + L-carnitine | mitochondria | 2.3.1.7 | CRAT or CPT2 | -
MAR02753 | eicosatrienoylcarnitine [mitochondria] + L-carnitine [cytosol] ⇌ eicosatrienoylcarnitine [cytosol] + L-carnitine [mitochondria] | several | - | SLC22A9 or SLC22A1 or SLC25A20 or SLC25A29 or SLC22A4 | -
MAR02754 | CoA + eicosatrienoylcarnitine ⇌ dihomo-gamma-linolenoyl-CoA + L-carnitine | mitochondria | 2.3.1.7 | CRAT or CPT2 | -
MAR02757 | arachidonyl-carnitine [mitochondria] + L-carnitine [cytosol] ⇌ arachidonyl-carnitine [cytosol] + L-carnitine [mitochondria] | several | - | SLC22A9 or SLC22A1 or SLC25A20 or SLC25A29 or SLC22A4 | -
palmitoyl-CoA:L-carnitine O-palmitoyltransferase | arachidonyl-carnitine + CoA ⇌ arachidonyl-CoA + L-carnitine | mitochondria | 2.3.1.7 | CRAT or CPT2 | -
MAR02760 | L-carnitine [cytosol] + ocosatetraenoylcarnitine [mitochondria] ⇌ L-carnitine [mitochondria] + ocosatetraenoylcarnitine [cytosol] | several | - | SLC22A9 or SLC22A1 or SLC25A20 or SLC25A29 or SLC22A4 | -
MAR02761 | (7Z,10Z,13Z,16Z)-docosatetraenoyl-CoA + L-carnitine ⇌ CoA + ocosatetraenoylcarnitine | mitochondria | 2.3.1.7 | CRAT or CPT2 | -
MAR02764 | (4Z,7Z,10Z,13Z,16Z)-docosapentaenoylcarnitine [cytosol] + L-carnitine [mitochondria] ⇌ (4Z,7Z,10Z,13Z,16Z)-docosapentaenoylcarnitine [mitochondria] + L-carnitine [cytosol] | several | - | SLC22A9 or SLC22A1 or SLC25A20 or SLC25A29 or SLC22A4 | -
MAR02766 | (4Z,7Z,10Z,13Z,16Z)-docosapentaenoyl-CoA + L-carnitine ⇌ (4Z,7Z,10Z,13Z,16Z)-docosapentaenoylcarnitine + CoA | mitochondria | 2.3.1.7 | CRAT or CPT2 | -
MAR02769 | eicosadienoylcarnitine [mitochondria] + L-carnitine [cytosol] ⇌ eicosadienoylcarnitine [cytosol] + L-carnitine [mitochondria] | several | - | SLC22A9 or SLC22A1 or SLC25A20 or SLC25A29 or SLC22A4 | -
MAR02770 | (11Z,14Z)-eicosadienoyl-CoA + L-carnitine ⇌ CoA + eicosadienoylcarnitine | mitochondria | 2.3.1.7 | CRAT or CPT2 | -
MAR02772 | (13Z,16Z)-docosadienoylcarnitine [cytosol] + L-carnitine [mitochondria] ⇌ (13Z,16Z)-docosadienoylcarnitine [mitochondria] + L-carnitine [cytosol] | several | - | SLC22A9 or SLC22A1 or SLC25A20 or SLC25A29 or SLC22A4 | -
MAR02773 | (13Z,16Z)-docosadienoyl-CoA + L-carnitine ⇌ (13Z,16Z)-docosadienoylcarnitine + CoA + H+ | mitochondria | 2.3.1.7 | CRAT or CPT2 | -
MAR02775 | 10,13,16-docosatrienoylcarnitine [cytosol] + L-carnitine [mitochondria] ⇌ 10,13,16-docosatrienoylcarnitine [mitochondria] + L-carnitine [cytosol] | several | - | SLC22A9 or SLC22A1 or SLC25A20 or SLC25A29 or SLC22A4 | -
MAR02776 | 10,13,16-docosatrienoyl-CoA + L-carnitine ⇌ 10,13,16-docosatrienoylcarnitine + CoA | mitochondria | 2.3.1.7 | CRAT or CPT2 | -
MAR03520 | 4,8-dimethylnonanoylcarnitine [cytosol] + L-carnitine [mitochondria] ⇌ 4,8-dimethylnonanoylcarnitine [mitochondria] + L-carnitine [cytosol] | several | - | - | -
MAR03519 | 4(R),8-dimethyl-nonanoyl-CoA + L-carnitine ⇌ 4,8-dimethylnonanoylcarnitine + CoA | mitochondria | - | - | -
MAR08418 | 2,6-dimethylheptanoyl-carnitine [cytosol] + L-carnitine [mitochondria] ⇌ 2,6-dimethylheptanoyl-carnitine [mitochondria] + L-carnitine [cytosol] | several | - | - | -
MAR08417 | 2(S),6-dimethyl-heptanoyl-CoA + L-carnitine ⇌ 2,6-dimethylheptanoyl-carnitine + CoA | mitochondria | - | - | -
MAR02745 | CoA + linoleic-carnitine → L-carnitine + linoleoyl-CoA | mitochondria | 2.3.1.7 | CRAT or CPT2 | -